Transport, extracellular in Homo sapiens (part 15 of 94)
Subsystem of Male whole body metabolic reconstruction, Harvetta. (Digital-Metabolic-Twin-Centre/gpuGEM), a genome-scale metabolic model of Homo sapiens. It holds 17797 reactions and 281 genes.

- Hydrogen carbonate [extracellular space] + Serotonin [cytosol] + "1-(S-Glutathionyl)-2,4-Dinitrobenzene" [extracellular space] → Hydrogen carbonate [cytosol] + Serotonin [extracellular space] + "1-(S-Glutathionyl)-2,4-Dinitrobenzene" [cytosol]. Resistance-Nodulation-Cell Division (Rnd) Tcdb:2.A.60.1.14, encoded by SLCO1A2. MetaNetX MNXR106304.
- Hydrogen carbonate [cytosol] + Chenodeoxycholic acid [extracellular space] + "1-(S-Glutathionyl)-2,4-Dinitrobenzene" [cytosol] → Hydrogen carbonate [extracellular space] + Chenodeoxycholic acid [cytosol] + "1-(S-Glutathionyl)-2,4-Dinitrobenzene" [extracellular space]. Resistance-Nodulation-Cell Division (Rnd) Tcdb:2.A.60.1.14, encoded by SLCO1A2. MetaNetX MNXR106055.
- Hydrogen carbonate [extracellular space] + Acetylcholine [cytosol] + "1-(S-Glutathionyl)-2,4-Dinitrobenzene" [extracellular space] → Hydrogen carbonate [cytosol] + Acetylcholine [extracellular space] + "1-(S-Glutathionyl)-2,4-Dinitrobenzene" [cytosol]. Resistance-Nodulation-Cell Division (Rnd) Tcdb:2.A.60.1.14, encoded by SLCO1A2. MetaNetX MNXR106307.
- Hydrogen carbonate [cytosol] + Taurocholic acid [extracellular space] + "1-(S-Glutathionyl)-2,4-Dinitrobenzene" [cytosol] → Hydrogen carbonate [extracellular space] + Taurocholic acid [cytosol] + "1-(S-Glutathionyl)-2,4-Dinitrobenzene" [extracellular space]. Resistance-Nodulation-Cell Division (Rnd) Tcdb:2.A.60.1.14, encoded by SLCO1A2. MetaNetX MNXR106058.
- Hydrogen carbonate [cytosol] + Arachidonic acid [extracellular space] + Glutathione [cytosol] ⇌ Hydrogen carbonate [extracellular space] + Arachidonic acid [cytosol] + Glutathione [extracellular space]. Resistance-Nodulation-Cell Division (Rnd) Tcdb:2.A.60.1.2, encoded by SLCO2A1. MetaNetX MNXR106210.
- Arachidonic acid [extracellular space] ⇌ Arachidonic acid [cytosol]. Fatty Acid Transport via Diffusion, encoded by SLC27A5. MetaNetX MNXR95918.
- Sodium [cytosol] + Arachidonic acid [cytosol] ⇌ Sodium [extracellular space] + Arachidonic acid [extracellular space]. Fatty Acid Electroneutral Transport, encoded by SLC27A5. MetaNetX MNXR99454.
- Hydrogen carbonate [cytosol] + Arachidonic acid [extracellular space] + Glutathionyl-Leuc4 [cytosol] → Hydrogen carbonate [extracellular space] + Arachidonic acid [cytosol] + Glutathionyl-Leuc4 [extracellular space]. Resistance-Nodulation-Cell Division (Rnd) Tcdb:2.A.60.1.5, encoded by SLCO1B1. MetaNetX MNXR106115.
- H2O [cytosol] + ATP [cytosol] + Arachidonic acid [cytosol] → Hydrogen Ion [cytosol] + ADP [cytosol] + Phosphate [cytosol] + Arachidonic acid [extracellular space]. ATP-Binding Cassette (ABC) Tcdb:3.A.1.211.1, encoded by ABCA1. MetaNetX MNXR105486.
- Hydrogen carbonate [cytosol] + Arachidonic acid [extracellular space] + "1-(S-Glutathionyl)-2,4-Dinitrobenzene" [cytosol] → Hydrogen carbonate [extracellular space] + Arachidonic acid [cytosol] + "1-(S-Glutathionyl)-2,4-Dinitrobenzene" [extracellular space]. Resistance-Nodulation-Cell Division (Rnd) Tcdb:2.A.60.1.5, encoded by SLCO1B1. MetaNetX MNXR106116.
- Arachidonic acid [bdL] ⇌ Arachidonic acid [cytosol]. Fatty Acid Transport via Diffusion (Liver), encoded by SLC27A5.
- Arachidonic acid [bpL] ⇌ Arachidonic acid [cytosol]. Fatty Acid Transport via Diffusion (Liver), encoded by SLC27A5.
- Hydrogen carbonate [cytosol] + Glutathione [cytosol] + Leukotriene D4 [extracellular space] ⇌ Hydrogen carbonate [extracellular space] + Glutathione [extracellular space] + Leukotriene D4 [cytosol]. Resistance-Nodulation-Cell Division (Rnd) Tcdb:2.A.60.1.2, encoded by SLCO2A1. MetaNetX MNXR106211.
- Hydrogen carbonate [cytosol] + Glutathione [cytosol] + 20-Hydroxyeicosatetraenoic acid [extracellular space] ⇌ Hydrogen carbonate [extracellular space] + Glutathione [extracellular space] + 20-Hydroxyeicosatetraenoic acid [cytosol]. Resistance-Nodulation-Cell Division (Rnd) Tcdb:2.A.60.1.2, encoded by SLCO2A1. MetaNetX MNXR106212.
- Hydrogen carbonate [cytosol] + Glutathione [cytosol] + Leukotriene A4 [extracellular space] ⇌ Hydrogen carbonate [extracellular space] + Leukotriene A4 [cytosol] + Glutathione [extracellular space]. Resistance-Nodulation-Cell Division (Rnd) Tcdb:2.A.60.1.2, encoded by SLCO2A1. MetaNetX MNXR106213.
- Hydrogen carbonate [cytosol] + Glutathione [cytosol] + Leukotriene B4 [extracellular space] ⇌ Hydrogen carbonate [extracellular space] + Glutathione [extracellular space] + Leukotriene B4 [cytosol]. Resistance-Nodulation-Cell Division (Rnd) Tcdb:2.A.60.1.2, encoded by SLCO2A1. MetaNetX MNXR106214.
- Hydrogen carbonate [cytosol] + Glutathione [cytosol] + Leukotriene F4 [extracellular space] ⇌ Hydrogen carbonate [extracellular space] + Glutathione [extracellular space] + Leukotriene F4 [cytosol]. Resistance-Nodulation-Cell Division (Rnd) Tcdb:2.A.60.1.2, encoded by SLCO2A1. MetaNetX MNXR106215.
- Hydrogen carbonate [cytosol] + Glutathione [cytosol] + Prostaglandin A1 [extracellular space] ⇌ Hydrogen carbonate [extracellular space] + Glutathione [extracellular space] + Prostaglandin A1 [cytosol]. Resistance-Nodulation-Cell Division (Rnd) Tcdb:2.A.60.1.2, encoded by SLCO2A1. MetaNetX MNXR106216.
- Prostaglandin A1 [extracellular space] ⇌ Prostaglandin A1 [cytosol]. Organic Anion Transporter 5 Utilized Transport, encoded by SLC22A10. MetaNetX MNXR106238.
- Hydrogen carbonate [cytosol] + Glutathione [cytosol] + Prostaglandin A2 [extracellular space] ⇌ Hydrogen carbonate [extracellular space] + Glutathione [extracellular space] + Prostaglandin A2 [cytosol]. Resistance-Nodulation-Cell Division (Rnd) Tcdb:2.A.60.1.2, encoded by SLCO2A1. MetaNetX MNXR106217.
- Prostaglandin A2 [extracellular space] ⇌ Prostaglandin A2 [cytosol]. Organic Anion Transporter 5 Utilized Transport, encoded by SLC22A10. MetaNetX MNXR106239.
- Hydrogen carbonate [cytosol] + Glutathione [cytosol] + Prostaglandin B1 [extracellular space] ⇌ Hydrogen carbonate [extracellular space] + Glutathione [extracellular space] + Prostaglandin B1 [cytosol]. Resistance-Nodulation-Cell Division (Rnd) Tcdb:2.A.60.1.2, encoded by SLCO2A1. MetaNetX MNXR106218.
- Prostaglandin B1 [extracellular space] ⇌ Prostaglandin B1 [cytosol]. Organic Anion Transporter 5 Utilized Transport, encoded by SLC22A10. MetaNetX MNXR106240.
- Hydrogen carbonate [cytosol] + Glutathione [cytosol] + Prostaglandin B2 [extracellular space] ⇌ Hydrogen carbonate [extracellular space] + Glutathione [extracellular space] + Prostaglandin B2 [cytosol]. Resistance-Nodulation-Cell Division (Rnd) Tcdb:2.A.60.1.2, encoded by SLCO2A1. MetaNetX MNXR106219.
- Prostaglandin B2 [extracellular space] ⇌ Prostaglandin B2 [cytosol]. Organic Anion Transporter 5 Utilized Transport, encoded by SLC22A10. MetaNetX MNXR106241.
- Hydrogen carbonate [cytosol] + Glutathione [cytosol] + Prostaglandin C1 [extracellular space] ⇌ Hydrogen carbonate [extracellular space] + Glutathione [extracellular space] + Prostaglandin C1 [cytosol]. Resistance-Nodulation-Cell Division (Rnd) Tcdb:2.A.60.1.2, encoded by SLCO2A1. MetaNetX MNXR106220.
- Prostaglandin C1 [extracellular space] ⇌ Prostaglandin C1 [cytosol]. Organic Anion Transporter 5 Utilized Transport, encoded by SLC22A10. MetaNetX MNXR106242.
- Hydrogen carbonate [cytosol] + Glutathione [cytosol] + Prostaglandin-c2 [extracellular space] ⇌ Hydrogen carbonate [extracellular space] + Glutathione [extracellular space] + Prostaglandin-c2 [cytosol]. Resistance-Nodulation-Cell Division (Rnd) Tcdb:2.A.60.1.2, encoded by SLCO2A1. MetaNetX MNXR106221.
- Prostaglandin-c2 [extracellular space] ⇌ Prostaglandin-c2 [cytosol]. Organic Anion Transporter 5 Utilized Transport, encoded by SLC22A10. MetaNetX MNXR106243.
- Hydrogen carbonate [cytosol] + Glutathione [cytosol] + Prostaglandin D1 [extracellular space] ⇌ Hydrogen carbonate [extracellular space] + Glutathione [extracellular space] + Prostaglandin D1 [cytosol]. Resistance-Nodulation-Cell Division (Rnd) Tcdb:2.A.60.1.2, encoded by SLCO2A1. MetaNetX MNXR106222.
- Prostaglandin D1 [extracellular space] ⇌ Prostaglandin D1 [cytosol]. Organic Anion Transporter 5 Utilized Transport, encoded by SLC22A10. MetaNetX MNXR106244.
- Hydrogen carbonate [cytosol] + Glutathione [cytosol] + Prostaglandin D2 [extracellular space] ⇌ Hydrogen carbonate [extracellular space] + Glutathione [extracellular space] + Prostaglandin D2 [cytosol]. Resistance-Nodulation-Cell Division (Rnd) Tcdb:2.A.60.1.2, encoded by SLCO2A1. MetaNetX MNXR106223.
- Hydrogen carbonate [cytosol] + Glutathione [cytosol] + Prostaglandin D3 [extracellular space] ⇌ Hydrogen carbonate [extracellular space] + Glutathione [extracellular space] + Prostaglandin D3 [cytosol]. Resistance-Nodulation-Cell Division (Rnd) Tcdb:2.A.60.1.2, encoded by SLCO2A1. MetaNetX MNXR106224.
- Prostaglandin D3 [extracellular space] ⇌ Prostaglandin D3 [cytosol]. Organic Anion Transporter 5 Utilized Transport, encoded by SLC22A10. MetaNetX MNXR106246.
- Hydrogen carbonate [cytosol] + Glutathione [cytosol] + Prostaglandin E1 [extracellular space] ⇌ Hydrogen carbonate [extracellular space] + Prostaglandin E1 [cytosol] + Glutathione [extracellular space]. Resistance-Nodulation-Cell Division (Rnd) Tcdb:2.A.60.1.2, encoded by SLCO2A1. MetaNetX MNXR106225.
- Hydrogen carbonate [cytosol] + Glutathione [cytosol] + Prostaglandin E3 [extracellular space] ⇌ Hydrogen carbonate [extracellular space] + Glutathione [extracellular space] + Prostaglandin E3 [cytosol]. Resistance-Nodulation-Cell Division (Rnd) Tcdb:2.A.60.1.2, encoded by SLCO2A1. MetaNetX MNXR106226.
- Prostaglandin E3 [extracellular space] ⇌ Prostaglandin E3 [cytosol]. Organic Anion Transporter 5 Utilized Transport, encoded by SLC22A10. MetaNetX MNXR106248.
- Prostaglandin E3 [bpL] ⇌ Prostaglandin E3 [cytosol]. Organic Anion Transporter 5 Utilized Transport (Liver), encoded by SLC22A10.
- Hydrogen carbonate [cytosol] + Glutathione [cytosol] + Prostaglandin F1a [extracellular space] ⇌ Hydrogen carbonate [extracellular space] + Glutathione [extracellular space] + Prostaglandin F1a [cytosol]. Resistance-Nodulation-Cell Division (Rnd) Tcdb:2.A.60.1.2, encoded by SLCO2A1. MetaNetX MNXR106227.
- Prostaglandin F1a [extracellular space] ⇌ Prostaglandin F1a [cytosol]. Organic Anion Transporter 5 Utilized Transport, encoded by SLC22A10. MetaNetX MNXR106249.
- Hydrogen carbonate [cytosol] + Glutathione [cytosol] + Prostaglandin F2a [extracellular space] ⇌ Hydrogen carbonate [extracellular space] + Prostaglandin F2a [cytosol] + Glutathione [extracellular space]. Resistance-Nodulation-Cell Division (Rnd) Tcdb:2.A.60.1.2, encoded by SLCO2A1. MetaNetX MNXR106228.
- Hydrogen carbonate [cytosol] + Glutathione [cytosol] + Prostaglandin F2b [extracellular space] ⇌ Hydrogen carbonate [extracellular space] + Glutathione [extracellular space] + Prostaglandin F2b [cytosol]. Resistance-Nodulation-Cell Division (Rnd) Tcdb:2.A.60.1.2, encoded by SLCO2A1. MetaNetX MNXR106229.
- Prostaglandin F2b [extracellular space] ⇌ Prostaglandin F2b [cytosol]. Organic Anion Transporter 5 Utilized Transport, encoded by SLC22A10. MetaNetX MNXR106250.
- Hydrogen carbonate [cytosol] + Glutathione [cytosol] + Prostaglandin G2 [extracellular space] ⇌ Hydrogen carbonate [extracellular space] + Glutathione [extracellular space] + Prostaglandin G2 [cytosol]. Resistance-Nodulation-Cell Division (Rnd) Tcdb:2.A.60.1.2, encoded by SLCO2A1. MetaNetX MNXR106230.
- Prostaglandin G2 [extracellular space] ⇌ Prostaglandin G2 [cytosol]. Organic Anion Transporter 5 Utilized Transport, encoded by SLC22A10. MetaNetX MNXR106251.
- Hydrogen carbonate [cytosol] + Glutathione [cytosol] + Prostaglandin H2 [extracellular space] ⇌ Hydrogen carbonate [extracellular space] + Glutathione [extracellular space] + Prostaglandin H2 [cytosol]. Resistance-Nodulation-Cell Division (Rnd) Tcdb:2.A.60.1.2, encoded by SLCO2A1. MetaNetX MNXR106231.
- Hydrogen carbonate [cytosol] + Glutathione [cytosol] + Prostaglandin I2 [extracellular space] ⇌ Hydrogen carbonate [extracellular space] + Glutathione [extracellular space] + Prostaglandin I2 [cytosol]. Resistance-Nodulation-Cell Division (Rnd) Tcdb:2.A.60.1.2, encoded by SLCO2A1. MetaNetX MNXR106232.
- Hydrogen carbonate [extracellular space] + Histamine [cytosol] + S-Glutathionyl-Ethacrynic-Acid [extracellular space] → Hydrogen carbonate [cytosol] + Histamine [extracellular space] + S-Glutathionyl-Ethacrynic-Acid [cytosol]. Resistance-Nodulation-Cell Division (Rnd) Tcdb:2.A.60.1.14, encoded by SLCO1A2. MetaNetX MNXR106299.
- H2O [cytosol] + ATP [cytosol] + S-Glutathionyl-Ethacrynic-Acid [cytosol] → Hydrogen Ion [cytosol] + ADP [cytosol] + Phosphate [cytosol] + S-Glutathionyl-Ethacrynic-Acid [extracellular space]. ATP-Binding Cassette (ABC) Tcdb:3.A.1.208.15 (EC 2.3.1.86), encoded by ABCC5.
- Hydrogen carbonate [extracellular space] + Norepinephrine [cytosol] + S-Glutathionyl-Ethacrynic-Acid [extracellular space] → Hydrogen carbonate [cytosol] + Norepinephrine [extracellular space] + S-Glutathionyl-Ethacrynic-Acid [cytosol]. Resistance-Nodulation-Cell Division (Rnd) Tcdb:2.A.60.1.14, encoded by SLCO1A2. MetaNetX MNXR106302.
- Hydrogen carbonate [cytosol] + Cholic acid [extracellular space] + S-Glutathionyl-Ethacrynic-Acid [cytosol] → Hydrogen carbonate [extracellular space] + Cholic acid [cytosol] + S-Glutathionyl-Ethacrynic-Acid [extracellular space]. Resistance-Nodulation-Cell Division (Rnd) Tcdb:2.A.60.1.14, encoded by SLCO1A2. MetaNetX MNXR106050.
- Hydrogen carbonate [extracellular space] + Serotonin [cytosol] + S-Glutathionyl-Ethacrynic-Acid [extracellular space] → Hydrogen carbonate [cytosol] + Serotonin [extracellular space] + S-Glutathionyl-Ethacrynic-Acid [cytosol]. Resistance-Nodulation-Cell Division (Rnd) Tcdb:2.A.60.1.14, encoded by SLCO1A2. MetaNetX MNXR106305.
- Hydrogen carbonate [cytosol] + Glycocholic acid [extracellular space] + S-Glutathionyl-Ethacrynic-Acid [cytosol] → Hydrogen carbonate [extracellular space] + Glycocholic acid [cytosol] + S-Glutathionyl-Ethacrynic-Acid [extracellular space]. Resistance-Nodulation-Cell Division (Rnd) Tcdb:2.A.60.1.14, encoded by SLCO1A2. MetaNetX MNXR106053.
- Hydrogen carbonate [extracellular space] + Acetylcholine [cytosol] + S-Glutathionyl-Ethacrynic-Acid [extracellular space] → Hydrogen carbonate [cytosol] + Acetylcholine [extracellular space] + S-Glutathionyl-Ethacrynic-Acid [cytosol]. Resistance-Nodulation-Cell Division (Rnd) Tcdb:2.A.60.1.14, encoded by SLCO1A2. MetaNetX MNXR106308.
- Hydrogen carbonate [cytosol] + Chenodeoxycholic acid [extracellular space] + S-Glutathionyl-Ethacrynic-Acid [cytosol] → Hydrogen carbonate [extracellular space] + Chenodeoxycholic acid [cytosol] + S-Glutathionyl-Ethacrynic-Acid [extracellular space]. Resistance-Nodulation-Cell Division (Rnd) Tcdb:2.A.60.1.14, encoded by SLCO1A2. MetaNetX MNXR106056.
- Hydrogen carbonate [extracellular space] + Dopamine [cytosol] + S-Glutathionyl-Ethacrynic-Acid [extracellular space] → Hydrogen carbonate [cytosol] + Dopamine [extracellular space] + S-Glutathionyl-Ethacrynic-Acid [cytosol]. Resistance-Nodulation-Cell Division (Rnd) Tcdb:2.A.60.1.14, encoded by SLCO1A2. MetaNetX MNXR106311.
- Hydrogen carbonate [cytosol] + Taurocholic acid [extracellular space] + S-Glutathionyl-Ethacrynic-Acid [cytosol] → Hydrogen carbonate [extracellular space] + Taurocholic acid [cytosol] + S-Glutathionyl-Ethacrynic-Acid [extracellular space]. Resistance-Nodulation-Cell Division (Rnd) Tcdb:2.A.60.1.14, encoded by SLCO1A2. MetaNetX MNXR106059.
- Hydrogen carbonate [extracellular space] + Sodium [extracellular space] ⇌ Hydrogen carbonate [cytosol] + Sodium [cytosol]. Bicarbonate Transport (Na/Hco3 Symport), encoded by SLC4A7. MetaNetX MNXR100485.
- Hydrogen carbonate [cytosol] + Glutathione [cytosol] + Ursodeoxycholic acid [extracellular space] → Hydrogen carbonate [extracellular space] + Glutathione [extracellular space] + Ursodeoxycholic acid [cytosol]. Resistance-Nodulation-Cell Division (Rnd) Tcdb:2.A.60.1.14, encoded by SLCO1A2. MetaNetX MNXR106043.
- H2O [cytosol] + ATP [cytosol] + Ursodeoxycholic acid [cytosol] → Hydrogen Ion [cytosol] + ADP [cytosol] + Phosphate [cytosol] + Ursodeoxycholic acid [extracellular space]. "Transport of Bile Acid, Ursodeoxycholate, Active Transport", encoded by ABCC3 or ABCB11 or ABCC3 or ABCC3 or ABCC2 or ABCC4.
- Hydrogen carbonate [cytosol] + Glutathionyl-Leuc4 [cytosol] + Ursodeoxycholic acid [extracellular space] → Hydrogen carbonate [extracellular space] + Glutathionyl-Leuc4 [extracellular space] + Ursodeoxycholic acid [cytosol]. Resistance-Nodulation-Cell Division (Rnd) Tcdb:2.A.60.1.14, encoded by SLCO1A2. MetaNetX MNXR106072.
- Hydrogen carbonate [cytosol] + Ursodeoxycholic acid [extracellular space] ⇌ Hydrogen carbonate [extracellular space] + Ursodeoxycholic acid [cytosol]. Ursodeoxycholic acid transport via bicarbonate countertransport, encoded by SLCO1B3 or SLCO1B1 or SLC51B or SLC51A.
- Hydrogen carbonate [cytosol] + Ursodeoxycholic acid [bdL] ⇌ Ursodeoxycholic acid [cytosol] + Hydrogen carbonate [bdL]. UDCHOLtUDCHOLt2 (Liver), encoded by SLCO1B3 or SLCO1B1 or SLC51B or SLC51A.
- Hydrogen carbonate [cytosol] + Ursodeoxycholic acid [bpL] ⇌ Ursodeoxycholic acid [cytosol] + Hydrogen carbonate [bpL]. UDCHOLtUDCHOLt2 (Liver), encoded by SLCO1B3 or SLCO1B1 or SLC51B or SLC51A.
- H2O [cytosol] + ATP [cytosol] + Ursodeoxycholic acid [cytosol] → Hydrogen Ion [cytosol] + ADP [cytosol] + Phosphate [cytosol] + Ursodeoxycholic acid [bdL]. Transport of Bile Acid, Ursodeoxycholate, Active Transport (Liver), encoded by ABCC3 or ABCB11 or ABCC3 or ABCC3 or ABCC2 or ABCC4.
- Hydrogen carbonate [cytosol] + "12-Dehydrocholic acid; 12-Oxodeoxycholic acid; 12oxo-3alpha,7alpha-Dihydroxy-5beta-cholan-24-oic acid" [bpL] ⇌ "12-Dehydrocholic acid; 12-Oxodeoxycholic acid; 12oxo-3alpha,7alpha-Dihydroxy-5beta-cholan-24-oic acid" [cytosol] + Hydrogen carbonate [bpL]. 12DHCHOLt12DHCHOLt2 (Liver), encoded by SLCO1B3 or SLCO1B1 or SLC51B or SLC51A.
- H2O [cytosol] + ATP [cytosol] + "12-Dehydrocholic acid; 12-Oxodeoxycholic acid; 12oxo-3alpha,7alpha-Dihydroxy-5beta-cholan-24-oic acid" [cytosol] → Hydrogen Ion [cytosol] + ADP [cytosol] + Phosphate [cytosol] + "12-Dehydrocholic acid; 12-Oxodeoxycholic acid; 12oxo-3alpha,7alpha-Dihydroxy-5beta-cholan-24-oic acid" [extracellular space]. 12-Dehydrocholic acid ABC bile acid transporter, encoded by ABCC3 or ABCB11 or ABCC3 or ABCC3 or ABCC2 or ABCC4.
- Hydrogen carbonate [cytosol] + "12-Dehydrocholic acid; 12-Oxodeoxycholic acid; 12oxo-3alpha,7alpha-Dihydroxy-5beta-cholan-24-oic acid" [extracellular space] ⇌ Hydrogen carbonate [extracellular space] + "12-Dehydrocholic acid; 12-Oxodeoxycholic acid; 12oxo-3alpha,7alpha-Dihydroxy-5beta-cholan-24-oic acid" [cytosol]. 12-Dehydrocholic acid transport via bicarbonate countertransport, encoded by SLCO1B3 or SLCO1B1 or SLC51B or SLC51A.
- H2O [cytosol] + ATP [cytosol] + "12-Dehydrocholic acid; 12-Oxodeoxycholic acid; 12oxo-3alpha,7alpha-Dihydroxy-5beta-cholan-24-oic acid" [cytosol] → Hydrogen Ion [cytosol] + ADP [cytosol] + Phosphate [cytosol] + "12-Dehydrocholic acid; 12-Oxodeoxycholic acid; 12oxo-3alpha,7alpha-Dihydroxy-5beta-cholan-24-oic acid" [bdL]. 12DHCHOLabc (Liver), encoded by ABCC3 or ABCB11 or ABCC3 or ABCC3 or ABCC2 or ABCC4.
- Hydrogen carbonate [extracellular space] + Taurodeoxycholic acid [cytosol] ⇌ Hydrogen carbonate [cytosol] + Taurodeoxycholic acid [extracellular space]. "Transport of Taurodeoxycholate, Antiport with Bicarbonate", no gene assigned.
- Hydrogen carbonate [cytosol] + Glutathione [cytosol] + Tauroursodeoxycholate [extracellular space] → Hydrogen carbonate [extracellular space] + Glutathione [extracellular space] + Tauroursodeoxycholate [cytosol]. Resistance-Nodulation-Cell Division (Rnd) Tcdb:2.A.60.1.14, encoded by SLCO1A2. MetaNetX MNXR106044.
- Hydrogen carbonate [cytosol] + 3-Dehydrochenodeoxychollyc acid; 7oxo-3alpha-hydroxy-5beta-cholan-24-oic acid [extracellular space] ⇌ Hydrogen carbonate [extracellular space] + 3-Dehydrochenodeoxychollyc acid; 7oxo-3alpha-hydroxy-5beta-cholan-24-oic acid [cytosol]. 3-Dehydrochenodeoxycholic acid transport via bicarbonate countertransport, encoded by SLCO1B3 or SLCO1B1 or SLC51B or SLC51A.
- H2O [cytosol] + ATP [cytosol] + 3-Dehydrochenodeoxychollyc acid; 7oxo-3alpha-hydroxy-5beta-cholan-24-oic acid [cytosol] → Hydrogen Ion [cytosol] + ADP [cytosol] + Phosphate [cytosol] + 3-Dehydrochenodeoxychollyc acid; 7oxo-3alpha-hydroxy-5beta-cholan-24-oic acid [extracellular space]. 3-Dehydrochenodeoxycholic acid ABC bile acid transporter, encoded by ABCC3 or ABCB11 or ABCC3 or ABCC3 or ABCC2 or ABCC4.
- Hydrogen carbonate [cytosol] + 3-Dehydrochenodeoxychollyc acid; 7oxo-3alpha-hydroxy-5beta-cholan-24-oic acid [bpL] ⇌ 3-Dehydrochenodeoxychollyc acid; 7oxo-3alpha-hydroxy-5beta-cholan-24-oic acid [cytosol] + Hydrogen carbonate [bpL]. 3DHCDCHOLt3DHCDCHOLt2 (Liver), encoded by SLCO1B3 or SLCO1B1 or SLC51B or SLC51A.
- H2O [cytosol] + ATP [cytosol] + 3-Dehydrochenodeoxychollyc acid; 7oxo-3alpha-hydroxy-5beta-cholan-24-oic acid [cytosol] → Hydrogen Ion [cytosol] + ADP [cytosol] + Phosphate [cytosol] + 3-Dehydrochenodeoxychollyc acid; 7oxo-3alpha-hydroxy-5beta-cholan-24-oic acid [bdL]. 3DHCDCHOLabc (Liver), encoded by ABCC3 or ABCB11 or ABCC3 or ABCC3 or ABCC2 or ABCC4.
- Hydrogen carbonate [cytosol] + 7-Dehydrochenodeoxycholic acid; 7oxo-3alpha-hydroxy-5beta-cholan-24-oic acid [bpL] ⇌ 7-Dehydrochenodeoxycholic acid; 7oxo-3alpha-hydroxy-5beta-cholan-24-oic acid [cytosol] + Hydrogen carbonate [bpL]. 7DHCDCHOLt7DHCDCHOLt2 (Liver), encoded by SLCO1B3 or SLCO1B1 or SLC51B or SLC51A.
- H2O [cytosol] + ATP [cytosol] + 7-Dehydrochenodeoxycholic acid; 7oxo-3alpha-hydroxy-5beta-cholan-24-oic acid [cytosol] → Hydrogen Ion [cytosol] + ADP [cytosol] + Phosphate [cytosol] + 7-Dehydrochenodeoxycholic acid; 7oxo-3alpha-hydroxy-5beta-cholan-24-oic acid [extracellular space]. 7-Dehydrochenodeoxycholic acid ABC bile acid transporter, encoded by ABCC3 or ABCB11 or ABCC3 or ABCC3 or ABCC2 or ABCC4.
- Hydrogen carbonate [cytosol] + 7-Dehydrochenodeoxycholic acid; 7oxo-3alpha-hydroxy-5beta-cholan-24-oic acid [extracellular space] ⇌ Hydrogen carbonate [extracellular space] + 7-Dehydrochenodeoxycholic acid; 7oxo-3alpha-hydroxy-5beta-cholan-24-oic acid [cytosol]. 7-Dehydrochenodeoxycholic acid transport via bicarbonate countertransport, encoded by SLCO1B3 or SLCO1B1 or SLC51B or SLC51A.
- H2O [cytosol] + ATP [cytosol] + 7-Dehydrochenodeoxycholic acid; 7oxo-3alpha-hydroxy-5beta-cholan-24-oic acid [cytosol] → Hydrogen Ion [cytosol] + ADP [cytosol] + Phosphate [cytosol] + 7-Dehydrochenodeoxycholic acid; 7oxo-3alpha-hydroxy-5beta-cholan-24-oic acid [bdL]. 7DHCDCHOLabc (Liver), encoded by ABCC3 or ABCB11 or ABCC3 or ABCC3 or ABCC2 or ABCC4.
- Hydrogen carbonate [cytosol] + "3-Dehydrocholic acid; 3oxo-7alpha,12alpha-Dihydroxy-5beta-cholan-24-oic acid" [extracellular space] ⇌ Hydrogen carbonate [extracellular space] + "3-Dehydrocholic acid; 3oxo-7alpha,12alpha-Dihydroxy-5beta-cholan-24-oic acid" [cytosol]. 3-Dehydrocholic acid transport via bicarbonate countertransport, encoded by SLCO1B3 or SLCO1B1 or SLC51B or SLC51A.
- H2O [cytosol] + ATP [cytosol] + "3-Dehydrocholic acid; 3oxo-7alpha,12alpha-Dihydroxy-5beta-cholan-24-oic acid" [cytosol] → Hydrogen Ion [cytosol] + ADP [cytosol] + Phosphate [cytosol] + "3-Dehydrocholic acid; 3oxo-7alpha,12alpha-Dihydroxy-5beta-cholan-24-oic acid" [extracellular space]. 3-Dehydrocholic acid ABC bile acid transporter, encoded by ABCC3 or ABCB11 or ABCC3 or ABCC3 or ABCC2 or ABCC4.
- Hydrogen carbonate [cytosol] + "3-Dehydrocholic acid; 3oxo-7alpha,12alpha-Dihydroxy-5beta-cholan-24-oic acid" [bpL] ⇌ "3-Dehydrocholic acid; 3oxo-7alpha,12alpha-Dihydroxy-5beta-cholan-24-oic acid" [cytosol] + Hydrogen carbonate [bpL]. 3DHCHOLt3DHCHOLt2 (Liver), encoded by SLCO1B3 or SLCO1B1 or SLC51B or SLC51A.
- H2O [cytosol] + ATP [cytosol] + "3-Dehydrocholic acid; 3oxo-7alpha,12alpha-Dihydroxy-5beta-cholan-24-oic acid" [cytosol] → Hydrogen Ion [cytosol] + ADP [cytosol] + Phosphate [cytosol] + "3-Dehydrocholic acid; 3oxo-7alpha,12alpha-Dihydroxy-5beta-cholan-24-oic acid" [bdL]. 3DHCHOLabc (Liver), encoded by ABCC3 or ABCB11 or ABCC3 or ABCC3 or ABCC2 or ABCC4.
- Hydrogen carbonate [cytosol] + "7-Dehydrocholic acid; 7-Oxodeoxycholic acid; 7oxo-3alpha,12alpha-Dihydroxy-5beta-cholan-24-oic acid" [bpL] ⇌ "7-Dehydrocholic acid; 7-Oxodeoxycholic acid; 7oxo-3alpha,12alpha-Dihydroxy-5beta-cholan-24-oic acid" [cytosol] + Hydrogen carbonate [bpL]. 7DHCHOLt7DHCHOLt2 (Liver), encoded by SLCO1B3 or SLCO1B1 or SLC51B or SLC51A.
- H2O [cytosol] + ATP [cytosol] + "7-Dehydrocholic acid; 7-Oxodeoxycholic acid; 7oxo-3alpha,12alpha-Dihydroxy-5beta-cholan-24-oic acid" [cytosol] → Hydrogen Ion [cytosol] + ADP [cytosol] + Phosphate [cytosol] + "7-Dehydrocholic acid; 7-Oxodeoxycholic acid; 7oxo-3alpha,12alpha-Dihydroxy-5beta-cholan-24-oic acid" [extracellular space]. 7-Dehydrocholic acid ABC bile acid transporter, encoded by ABCC3 or ABCB11 or ABCC3 or ABCC3 or ABCC2 or ABCC4.
- Hydrogen carbonate [cytosol] + "7-Dehydrocholic acid; 7-Oxodeoxycholic acid; 7oxo-3alpha,12alpha-Dihydroxy-5beta-cholan-24-oic acid" [extracellular space] ⇌ Hydrogen carbonate [extracellular space] + "7-Dehydrocholic acid; 7-Oxodeoxycholic acid; 7oxo-3alpha,12alpha-Dihydroxy-5beta-cholan-24-oic acid" [cytosol]. 7-Dehydrocholic acid transport via bicarbonate countertransport, encoded by SLCO1B3 or SLCO1B1 or SLC51B or SLC51A.
- H2O [cytosol] + ATP [cytosol] + "7-Dehydrocholic acid; 7-Oxodeoxycholic acid; 7oxo-3alpha,12alpha-Dihydroxy-5beta-cholan-24-oic acid" [cytosol] → Hydrogen Ion [cytosol] + ADP [cytosol] + Phosphate [cytosol] + "7-Dehydrocholic acid; 7-Oxodeoxycholic acid; 7oxo-3alpha,12alpha-Dihydroxy-5beta-cholan-24-oic acid" [bdL]. 7DHCHOLabc (Liver), encoded by ABCC3 or ABCB11 or ABCC3 or ABCC3 or ABCC2 or ABCC4.
- Hydrogen carbonate [cytosol] + 3-dehydro-Deoxycholate [extracellular space] ⇌ Hydrogen carbonate [extracellular space] + 3-dehydro-Deoxycholate [cytosol]. 3-dehydro-deoxycholic acid transport via bicarbonate countertransport, encoded by SLCO1B3 or SLCO1B1 or SLC51B or SLC51A.
- H2O [cytosol] + ATP [cytosol] + 3-dehydro-Deoxycholate [cytosol] → Hydrogen Ion [cytosol] + ADP [cytosol] + Phosphate [cytosol] + 3-dehydro-Deoxycholate [extracellular space]. 3-dehydro-deoxycholic acid ABC bile acid transporter, encoded by ABCC3 or ABCB11 or ABCC3 or ABCC3 or ABCC2.
- 2 Sodium [extracellular space] + 3-dehydro-Deoxycholate [extracellular space] → 2 Sodium [cytosol] + 3-dehydro-Deoxycholate [cytosol]. 3-dehydro-deoxycholic acid transport via sodium cotransport, encoded by SLC10A1 or SLC10A2.
- Hydrogen carbonate [cytosol] + 3-dehydro-Deoxycholate [bpL] ⇌ 3-dehydro-Deoxycholate [cytosol] + Hydrogen carbonate [bpL]. 3DHDCAt3DHDCAt2 (Liver), encoded by SLCO1B3 or SLCO1B1 or SLC51B or SLC51A.
- H2O [cytosol] + ATP [cytosol] + 3-dehydro-Deoxycholate [cytosol] → Hydrogen Ion [cytosol] + ADP [cytosol] + Phosphate [cytosol] + 3-dehydro-Deoxycholate [bdL]. 3DHDCAabc (Liver), encoded by ABCC3 or ABCB11 or ABCC3 or ABCC3 or ABCC2.
- Taurodeoxycholic acid [cytosol] + Hydrogen carbonate [bpL] ⇌ Hydrogen carbonate [cytosol] + Taurodeoxycholic acid [bpL]. Transport of Taurodeoxycholate, Antiport with Bicarbonate (Liver), no gene assigned.
- Hydrogen carbonate [cytosol] + Glutathione [cytosol] + Glycoursodeoxycholic acid [extracellular space] → Hydrogen carbonate [extracellular space] + Glutathione [extracellular space] + Glycoursodeoxycholic acid [cytosol]. Resistance-Nodulation-Cell Division (Rnd) Tcdb:2.A.60.1.14, encoded by SLCO1A2. MetaNetX MNXR106045.
- Hydrogen carbonate [cytosol] + 3-dehydro-Lithocholate [extracellular space] ⇌ Hydrogen carbonate [extracellular space] + 3-dehydro-Lithocholate [cytosol]. 3-dehydro-lithocholic acid transport via bicarbonate countertransport, encoded by SLCO1B3 or SLCO1B1 or SLC51B or SLC51A.
- H2O [cytosol] + ATP [cytosol] + 3-dehydro-Lithocholate [cytosol] → Hydrogen Ion [cytosol] + ADP [cytosol] + Phosphate [cytosol] + 3-dehydro-Lithocholate [extracellular space]. 3-dehydro-lithocholic acid ABC bile acid transporter, encoded by ABCC3 or ABCB11 or ABCC3 or ABCC3 or ABCC2.
- 2 Sodium [extracellular space] + 3-dehydro-Lithocholate [extracellular space] → 2 Sodium [cytosol] + 3-dehydro-Lithocholate [cytosol]. 3-dehydro-lithocholic acid transport via sodium cotransport, encoded by SLC10A1 or SLC10A2.
- Hydrogen carbonate [cytosol] + 3-dehydro-Lithocholate [bpL] ⇌ 3-dehydro-Lithocholate [cytosol] + Hydrogen carbonate [bpL]. 3DHLCAt3DHLCAt2 (Liver), encoded by SLCO1B3 or SLCO1B1 or SLC51B or SLC51A.
- H2O [cytosol] + ATP [cytosol] + 3-dehydro-Lithocholate [cytosol] → Hydrogen Ion [cytosol] + ADP [cytosol] + Phosphate [cytosol] + 3-dehydro-Lithocholate [bdL]. 3DHLCAabc (Liver), encoded by ABCC3 or ABCB11 or ABCC3 or ABCC3 or ABCC2.
- Hydrogen carbonate [cytosol] + Coprostanol [bpL] ⇌ Coprostanol [cytosol] + Hydrogen carbonate [bpL]. COPROSTtCOPROSTt2 (Liver), encoded by SLCO1B3 or SLCO1B1 or SLC51B or SLC51A.
- H2O [cytosol] + ATP [cytosol] + Coprostanol [cytosol] → Hydrogen Ion [cytosol] + ADP [cytosol] + Phosphate [cytosol] + Coprostanol [extracellular space]. Coprostanol ABC bile acid transporter, encoded by ABCC3 or ABCB11 or ABCC3 or ABCC3 or ABCC2 or ABCC4.
- Hydrogen carbonate [cytosol] + Coprostanol [extracellular space] ⇌ Hydrogen carbonate [extracellular space] + Coprostanol [cytosol]. Coprostanol transport via bicarbonate countertransport, encoded by SLCO1B3 or SLCO1B1 or SLC51B or SLC51A.
- H2O [cytosol] + ATP [cytosol] + Coprostanol [cytosol] → Hydrogen Ion [cytosol] + ADP [cytosol] + Phosphate [cytosol] + Coprostanol [bdL]. COPROSTabc (Liver), encoded by ABCC3 or ABCB11 or ABCC3 or ABCC3 or ABCC2 or ABCC4.
- Hydrogen carbonate [cytosol] + Cholic acid 3-sulfate [extracellular space] ⇌ Hydrogen carbonate [extracellular space] + Cholic acid 3-sulfate [cytosol]. Cholic acid 3-sulfate transport via bicarbonate countertransport, encoded by SLCO1B3 or SLCO1B1.
- H2O [cytosol] + ATP [cytosol] + Cholic acid 3-sulfate [cytosol] → Hydrogen Ion [cytosol] + ADP [cytosol] + Phosphate [cytosol] + Cholic acid 3-sulfate [extracellular space]. Cholic acid 3-sulfate ABC bile acid transporter, encoded by ABCC3 or ABCC3 or ABCC3 or ABCC4 or ABCC2 or ABCG2.
- Hydrogen carbonate [cytosol] + Cholic acid 3-sulfate [bpL] ⇌ Cholic acid 3-sulfate [cytosol] + Hydrogen carbonate [bpL]. CA3St (Liver), encoded by SLCO1B3 or SLCO1B1.
- Hydrogen carbonate [cytosol] + Hyocholic acid [bpL] ⇌ Hyocholic acid [cytosol] + Hydrogen carbonate [bpL]. HYOCHOLtHYOCHOLt2HYOCHOLtr (Liver), encoded by SLCO1B3 or SLCO1B1 or SLC51B or SLC51A.
- Hydrogen carbonate [cytosol] + "Isochenodeoxycholic acid; 3beta,7alpha-Dihydroxy-5beta-cholanic acid" [bpL] ⇌ "Isochenodeoxycholic acid; 3beta,7alpha-Dihydroxy-5beta-cholanic acid" [cytosol] + Hydrogen carbonate [bpL]. ICDCHOLtICDCHOLt2 (Liver), encoded by SLCO1B3 or SLCO1B1 or SLC51B or SLC51A.
- Hydrogen carbonate [cytosol] + "Isochenodeoxycholic acid; 3beta,7alpha,12alpha-Trihydroxy-5beta-cholanic acid" [bpL] ⇌ "Isochenodeoxycholic acid; 3beta,7alpha,12alpha-Trihydroxy-5beta-cholanic acid" [cytosol] + Hydrogen carbonate [bpL]. ISOCHOLtISOCHOLt2 (Liver), encoded by SLCO1B3 or SLCO1B1 or SLC51B or SLC51A.
- Hydrogen carbonate [cytosol] + "Ursocholic acid; 3alpha,7beta,12alpha-Trihydroxy-5beta-cholan-24-oic acid; 3alpha,7beta,12alpha-Trihydroxy-5beta-cholanic acid; 7beta-Hydroxyisocholic acid; 7-Epicholic acid" [bpL] ⇌ "Ursocholic acid; 3alpha,7beta,12alpha-Trihydroxy-5beta-cholan-24-oic acid; 3alpha,7beta,12alpha-Trihydroxy-5beta-cholanic acid; 7beta-Hydroxyisocholic acid; 7-Epicholic acid" [cytosol] + Hydrogen carbonate [bpL]. UCHOLtUCHOLt2 (Liver), encoded by SLCO1B3 or SLCO1B1 or SLC51B or SLC51A.
- Serotonin [cytosol] + Hydrogen carbonate [bpL] + S-Glutathionyl-Ethacrynic-Acid [bpL] → Hydrogen carbonate [cytosol] + S-Glutathionyl-Ethacrynic-Acid [cytosol] + Serotonin [bpL]. Resistance-Nodulation-Cell Division (Rnd) Tcdb:2.A.60.1.14 (Liver), encoded by SLCO1A2.
- Hydrogen carbonate [cytosol] + Taurochenodesoxycholic acid [extracellular space] + S-Glutathionyl-Ethacrynic-Acid [cytosol] → Hydrogen carbonate [extracellular space] + Taurochenodesoxycholic acid [cytosol] + S-Glutathionyl-Ethacrynic-Acid [extracellular space]. Resistance-Nodulation-Cell Division (Rnd) Tcdb:2.A.60.1.14, encoded by SLCO1A2. MetaNetX MNXR106062.
- Hydrogen carbonate [cytosol] + Deoxycholic acid 3-sulfate [extracellular space] ⇌ Hydrogen carbonate [extracellular space] + Deoxycholic acid 3-sulfate [cytosol]. Deoxycholic acid 3-sulfate transport via bicarbonate countertransport, encoded by SLCO1B3 or SLCO1B1.
- H2O [cytosol] + ATP [cytosol] + Deoxycholic acid 3-sulfate [cytosol] → Hydrogen Ion [cytosol] + ADP [cytosol] + Phosphate [cytosol] + Deoxycholic acid 3-sulfate [extracellular space]. Deoxycholic acid 3-sulfate ABC bile acid transporter, encoded by ABCC3 or ABCC3 or ABCC3 or ABCC4 or ABCC2 or ABCG2.
- Hydrogen carbonate [cytosol] + Deoxycholic acid 3-sulfate [bpL] ⇌ Deoxycholic acid 3-sulfate [cytosol] + Hydrogen carbonate [bpL]. DCA3St (Liver), encoded by SLCO1B3 or SLCO1B1.
- Hydrogen carbonate [cytosol] + Taurohyocholate [bpL] ⇌ Taurohyocholate [cytosol] + Hydrogen carbonate [bpL]. THYOCHOLtTHYOCHOLt2 (Liver), encoded by SLCO1B3 or SLCO1B1 or SLC51B or SLC51A.
- Hydrogen carbonate [cytosol] + Lithocholic acid 3-sulfate [bpL] ⇌ Lithocholic acid 3-sulfate [cytosol] + Hydrogen carbonate [bpL]. LCA3St (Liver), encoded by SLCO1B3 or SLCO1B1.
- Hydrogen carbonate [cytosol] + Ursodeoxycholic acid 3-sulfate [bpL] ⇌ Ursodeoxycholic acid 3-sulfate [cytosol] + Hydrogen carbonate [bpL]. UDCA3St (Liver), encoded by SLCO1B3 or SLCO1B1.
- Hydrogen carbonate [cytosol] + Taurocholic acid 3-sulfate [bpL] ⇌ Taurocholic acid 3-sulfate [cytosol] + Hydrogen carbonate [bpL]. TCA3St (Liver), encoded by SLCO1B3 or SLCO1B1.
- Hydrogen carbonate [cytosol] + Taurochenodeoxycholic acid 3-sulfate [bpL] ⇌ Taurochenodeoxycholic acid 3-sulfate [cytosol] + Hydrogen carbonate [bpL]. TCDCA3St (Liver), encoded by SLCO1B3 or SLCO1B1.
- Hydrogen carbonate [cytosol] + Taurodeoxycholic acid 3-sulfate [bpL] ⇌ Taurodeoxycholic acid 3-sulfate [cytosol] + Hydrogen carbonate [bpL]. TDCA3St (Liver), encoded by SLCO1B3 or SLCO1B1.
- Hydrogen carbonate [cytosol] + Tauroursodeoxycholic acid 3-sulfate [bpL] ⇌ Tauroursodeoxycholic acid 3-sulfate [cytosol] + Hydrogen carbonate [bpL]. TUDCA3St (Liver), encoded by SLCO1B3 or SLCO1B1.
- Hydrogen carbonate [cytosol] + Glycocholic acid 3-sulfate [bpL] ⇌ Glycocholic acid 3-sulfate [cytosol] + Hydrogen carbonate [bpL]. GCA3St (Liver), encoded by SLCO1B3 or SLCO1B1.
- H2O [cytosol] + ATP [cytosol] + Glycocholic acid 3-sulfate [cytosol] → Hydrogen Ion [cytosol] + ADP [cytosol] + Phosphate [cytosol] + Glycocholic acid 3-sulfate [extracellular space]. Glycocholic acid 3-sulfate ABC bile acid transporter, encoded by ABCC3 or ABCC3 or ABCC3 or ABCC4 or ABCC2 or ABCG2.
- Hydrogen carbonate [cytosol] + Glycocholic acid 3-sulfate [extracellular space] ⇌ Hydrogen carbonate [extracellular space] + Glycocholic acid 3-sulfate [cytosol]. Glycocholic acid 3-sulfate transport via bicarbonate countertransport, encoded by SLCO1B3 or SLCO1B1.
- Hydrogen carbonate [cytosol] + Glycochenodeoxycholic acid 3-sulfate [extracellular space] ⇌ Hydrogen carbonate [extracellular space] + Glycochenodeoxycholic acid 3-sulfate [cytosol]. Glycochenodeoxycholic acid 3-sulfate via bicarbonate countertransport, encoded by SLCO1B3 or SLCO1B1.
- H2O [cytosol] + ATP [cytosol] + Glycochenodeoxycholic acid 3-sulfate [cytosol] → Hydrogen Ion [cytosol] + ADP [cytosol] + Phosphate [cytosol] + Glycochenodeoxycholic acid 3-sulfate [extracellular space]. Glycochenodeoxycholic acid 3-sulfate ABC bile acid transporter, encoded by ABCC3 or ABCC3 or ABCC3 or ABCC4 or ABCC2 or ABCG2.
- Hydrogen carbonate [cytosol] + Glycochenodeoxycholic acid 3-sulfate [bpL] ⇌ Glycochenodeoxycholic acid 3-sulfate [cytosol] + Hydrogen carbonate [bpL]. GCDCA3St (Liver), encoded by SLCO1B3 or SLCO1B1.
- Hydrogen carbonate [cytosol] + Glycodeoxycholic acid 3-sulfate [bpL] ⇌ Glycodeoxycholic acid 3-sulfate [cytosol] + Hydrogen carbonate [bpL]. GDCA3St (Liver), encoded by SLCO1B3 or SLCO1B1.
- H2O [cytosol] + ATP [cytosol] + Glycodeoxycholic acid 3-sulfate [cytosol] → Hydrogen Ion [cytosol] + ADP [cytosol] + Phosphate [cytosol] + Glycodeoxycholic acid 3-sulfate [extracellular space]. Glycodeoxycholic acid 3-sulfate ABC bile acid transporter, encoded by ABCC3 or ABCC3 or ABCC3 or ABCC4 or ABCC2 or ABCG2.
- Hydrogen carbonate [cytosol] + Glycodeoxycholic acid 3-sulfate [extracellular space] ⇌ Hydrogen carbonate [extracellular space] + Glycodeoxycholic acid 3-sulfate [cytosol]. Glycodeoxycholic acid 3-sulfate via bicarbonate countertransport, encoded by SLCO1B3 or SLCO1B1.
- Hydrogen carbonate [cytosol] + Glycoursodeoxycholic acid 3-sulfate [extracellular space] ⇌ Hydrogen carbonate [extracellular space] + Glycoursodeoxycholic acid 3-sulfate [cytosol]. Glycoursodeoxycholic acid 3-sulfate via bicarbonate countertransport, encoded by SLCO1B3 or SLCO1B1.
- H2O [cytosol] + ATP [cytosol] + Glycoursodeoxycholic acid 3-sulfate [cytosol] → Hydrogen Ion [cytosol] + ADP [cytosol] + Phosphate [cytosol] + Glycoursodeoxycholic acid 3-sulfate [extracellular space]. Glycoursodeoxycholic acid 3-sulfate ABC bile acid transporter, encoded by ABCC3 or ABCC3 or ABCC3 or ABCC4 or ABCC2 or ABCG2.
- Hydrogen carbonate [cytosol] + Glycoursodeoxycholic acid 3-sulfate [bpL] ⇌ Glycoursodeoxycholic acid 3-sulfate [cytosol] + Hydrogen carbonate [bpL]. GUDCA3St (Liver), encoded by SLCO1B3 or SLCO1B1.
- Hydrogen carbonate [cytosol] + (24S)-24-Hydroxycholesterol 3-sulfate [bpL] ⇌ Hydrogen carbonate [bpL] + (24S)-24-Hydroxycholesterol 3-sulfate [cytosol]. (24S)-24-Hydroxycholesterol 3-sulfate via bicarbonate countertransport, encoded by SLCO1B3 or SLCO1B1.